Cardiolipin Biosynthesis CL(i-13:0/i-16:0/i-12:0/i-17:0) (SMP0058306, PW059231)

Organism: Homo sapiens
Category: Disease

Description
Cardiolipin (CL) is an important component of the inner mitochondrial membrane where it constitutes about 20% of the total lipid composition. It is essential for the optimal function of numerous enzymes that are involved in mitochondrial energy metabolism. (Wikipedia) Cardiolipin biosynthesis occurs mainly in the mitochondria, but there also exists an alternative synthesis route for CDP-diacylglycerol that takes place in the endoplasmic reticulum. This second route may supplement this pathway. All membrane-localized enzymes are coloured dark green in the image. First, dihydroxyacetone phosphate (or glycerone phosphate) from glycolysis is used by the cytosolic enzyme glycerol-3-phosphate dehydrogenase [NAD(+)] to synthesize sn-glycerol 3-phosphate. Second, the mitochondrial outer membrane enzyme glycerol-3-phosphate acyltransferase esterifies an acyl-group to the sn-1 position of sn-glycerol 3-phosphate to form 1-acyl-sn-glycerol 3-phosphate (lysophosphatidic acid or LPA). Third, the enzyme 1-acyl-sn-glycerol-3-phosphate acyltransferase converts LPA into phosphatidic acid (PA or 1,2-diacyl-sn-glycerol 3-phosphate) by esterifying an acyl-group to the sn-2 position of the glycerol backbone. PA is then transferred to the inner mitochondrial membrane to continue cardiolipin synthesis. Fourth, magnesium-dependent phosphatidate cytidylyltransferase catalyzes the conversion of PA into CDP-diacylglycerol. Fifth, CDP-diacylglycerol--glycerol-3-phosphate 3-phosphatidyltransferase synthesizes phosphatidylglycerophosphate (PGP). Sixth, phosphatidylglycerophosphatase and protein-tyrosine phosphatase dephosphorylates PGP to form phosphatidylglycerol (PG). Last, cardiolipin synthase catalyzes the synthesis of cardiolipin by transferring a phosphatidyl group from a second CDP-diacylglycerol to PG. It requires a divalent metal cation cofactor. Newly synthesized cardiolipins undergo remodeling, a process carried out by the enzyme tafazzin. A mutated tafazzin gene disrupts this post-synthetic remodeling and causes Barth syndrome (BTHS), an X-linked human disease (PMID: 16973164). BTHS patients seem to lack acyl specificity and consequently, many potential cardiolipin species can exist (PMID: 16226238).

Reactions and transport
1. NADH + Dihydroxyacetone phosphate + Hydrogen Ion => NAD + Glycerol 3-phosphate; catalyst: Glycerol-3-phosphate dehydrogenase [NAD(+)], cytoplasmic (GPD1)
2. Isotridecanoyl-CoA + Glycerol 3-phosphate => Coenzyme A + LPA(i-13:0/0:0); catalyst: Glycerol-3-phosphate acyltransferase 1, mitochondrial (GPAM)
3. LPA(i-13:0/0:0) + Isohexadecanoyl-CoA => Coenzyme A + PA(i-13:0/i-16:0); catalyst: 1-acyl-sn-glycerol-3-phosphate acyltransferase epsilon (AGPAT5)
4. PA(i-13:0/i-16:0) + Cytidine triphosphate => CDP-DG(i-13:0/i-16:0) + Pyrophosphate; catalyst: Phosphatidate cytidylyltransferase 2 (CDS2); EC 2.7.7.41
5. CDP-DG(i-13:0/i-16:0) + Glycerol 3-phosphate => Cytidine monophosphate + PGP(i-13:0/i-16:0); catalyst: CDP-diacylglycerol--glycerol-3-phosphate 3-phosphatidyltransferase, mitochondrial (PGS1); EC 2.7.8.5
6. Water + PGP(i-13:0/i-16:0) => PG(i-13:0/i-16:0) + Phosphate; catalyst: Phosphatidylglycerophosphatase and protein-tyrosine phosphatase 1 (PTPMT1)
7. PG(i-13:0/i-16:0) + CDP-DG(i-12:0/i-17:0) => Cytidine monophosphate + CL(i-13:0/i-16:0/i-12:0/i-17:0); catalyst: Cardiolipin synthase (CRLS1)

Linked pathways
Glycolysis via Dihydroxyacetone phosphate

Proteins
Phosphatidate cytidylyltransferase 2 (CDS2, O95674); Cardiolipin synthase (CRLS1, Q9UJA2); CDP-diacylglycerol--glycerol-3-phosphate 3-phosphatidyltransferase, mitochondrial (PGS1, Q32NB8); Glycerol-3-phosphate acyltransferase 1, mitochondrial (GPAM, Q9HCL2); Glycerol-3-phosphate dehydrogenase [NAD(+)], cytoplasmic (GPD1, P21695); Phosphatidylglycerophosphatase and protein-tyrosine phosphatase 1 (PTPMT1, Q8WUK0); 1-acyl-sn-glycerol-3-phosphate acyltransferase epsilon (AGPAT5, Q9NUQ2)

Metabolites
CDP-DG(i-12:0/i-17:0); CDP-DG(i-13:0/i-16:0); CL(i-13:0/i-16:0/i-12:0/i-17:0); Coenzyme A; Cytidine monophosphate; Cytidine triphosphate; Dihydroxyacetone phosphate; Glycerol 3-phosphate; Hydrogen Ion; Isohexadecanoyl-CoA; Isotridecanoyl-CoA; LPA(i-13:0/0:0); NAD; NADH; PA(i-13:0/i-16:0); PG(i-13:0/i-16:0); PGP(i-13:0/i-16:0); Phosphate; Pyrophosphate; Water

References
PMID 16678169, PMID 21173190, PMID 22409430, PMID 18238778, PMID 16460752, PMID 24549054, PMID 7772607, PMID 14702039, PMID 17974005